2702.512 (emmamglass/bacterialvaginosis_interactions): Exchange and demand reactions
Organism: Gardnerella vaginalis
68 reactions.

Boundary reactions, extracellular, both ways: UDP-N-acetylglucosamine; Ala-Ala; Selenocysteine; Malonyl-CoA; fe3; Mg; Supraene; L-ala-L-leu; L-alanine-D-glutamate-meso-2,6-diaminoheptanedioate-D-alanine; FADH2; 5-Methyltetrahydrofolate; TPP; Na+; Co3+; dAMP; Cl-; Dethiobiotin; tetracosanoate; L-ala-L-gln; fructoselysine; hexadecanoyl-acp; Oxaloacetate; Ca2+; L-ala-L-his; K+; Selenite; 3-Methyl-2-oxobutanoate; Mn2+; Sphinganine 1-phosphate; Catechol; Acetyl-ACP; Farnesylfarnesylgeraniol; L-Prolinylglycine; Celloheptaose; Tetradecenoyl-CoA; Farnesyldiphosphate; L-met-L-ala; 3MOP; Tetrathionate; Citrate; methymenaquinol 7; H2O; H+; Sulfite; L-Alanine; L-Arginine; L-Asparagine; L-Aspartate; L-Cysteine; L-Glutamine; L-Glutamate; Glycine; L-Histidine; L-Isoleucine; L-Leucine; L-Lysine; L-Methionine; L-Phenylalanine; L-Proline; L-Serine; L-Threonine; L-Tryptophan; L-Tyrosine; L-Valine; D-Glucose; Co2+; Fe2+.
Boundary reactions, cytosol, leaves the system: Biomass.